One subsystem of filtered-Reactions.tbl (DriesClose/Validation-PaRMMoSaHN), a genome-scale metabolic model of an organism or community that the file does not name: 3 reactions and 9 genes.

- L-Histidine => NH3 + Urocanate in the cytosol. L-histidine ammonia-lyase (urocanate-forming) (EC 4.3.1.3), encoded by OCPOBL_01410 or OCPOBL_11420 or OCPOBL_11455 or OCPOBL_11550 or OCPOBL_14640.
- H2O + Urocanate => H+ + 4-Imidazolone-5-propanoate in the cytosol. 4,5-Dihydro-4-oxo-5-imidazolepropanoate hydro-lyase (EC 4.2.1.49), encoded by OCPOBL_01395 or OCPOBL_11375 or OCPOBL_11525.
- H+ + H2O + 4-Imidazolone-5-propanoate => N-Formimino-L-glutamate in the cytosol. 4-imidazolone-5-propanoate amidohydrolase (EC 3.5.2.7), encoded by OCPOBL_11370.

Genes: OCPOBL_01410, OCPOBL_11420, OCPOBL_11455, OCPOBL_11550, OCPOBL_14640, OCPOBL_11370, OCPOBL_01395, OCPOBL_11375, OCPOBL_11525

Subsystem: L-histidine degradation III